bin25_SPAdes_re-assembly_contigs.fa_assembly.RAST.mdl (vicru93/Community-scale-metabolic-modelling-in-AD), a genome-scale metabolic model of an organism or community that the file does not name: subsystems with one or two reactions
The model file names no subsystems; reactions are grouped by the subsystem or pathway that their identifiers have in BiGG, VMH, KEGG or MetaCyc, so a group may be only a fragment of its pathway.

Amino Acid Metabolism
- H2O + gly-asp-L <=> Glycine + L-Aspartate in the cytosol. aminopeptidase (EC 3.4.13.18), encoded by bin25_SPAdes_re-assembly_contigs.fa_assembly.RAST.CDS.1581 and bin25_SPAdes_re-assembly_contigs.fa_assembly.RAST.CDS.1581_mRNA.
- H2O + gly-glu-L <=> L-Glutamate + Glycine in the cytosol. methionyl aminopeptidase, encoded by bin25_SPAdes_re-assembly_contigs.fa_assembly.RAST.CDS.1581 and bin25_SPAdes_re-assembly_contigs.fa_assembly.RAST.CDS.1581_mRNA.

glycerol-3-phosphate to cytochrome bo oxidase electron transfer
- Glycerol-3-phosphate + Ubiquinone-8 => Glycerone-phosphate + Ubiquinol-8 in the cytosol. sn-glycerol 3-phosphate:ubiquinone-8 oxidoreductase (EC 1.1.5.3, 1.1.99.5), encoded by bin25_SPAdes_re-assembly_contigs.fa_assembly.RAST.CDS.57_mRNA and bin25_SPAdes_re-assembly_contigs.fa_assembly.RAST.CDS.57.
- Glycerol-3-phosphate + 2-Demethylmenaquinone 8 => Glycerone-phosphate + 2-Demethylmenaquinol 8 in the cytosol. anaerobic glycerol-3-phosphate dehydrogenase (EC 1.1.5.3, 1.1.99.5), encoded by bin25_SPAdes_re-assembly_contigs.fa_assembly.RAST.CDS.57_mRNA and bin25_SPAdes_re-assembly_contigs.fa_assembly.RAST.CDS.57.

(aminomethyl)phosphonate degradation
- H2O + PPi => 2 Phosphate + H+ in the cytosol. diphosphate phosphohydrolase (EC 3.6.1.1), encoded by bin25_SPAdes_re-assembly_contigs.fa_assembly.RAST.CDS.1095 and bin25_SPAdes_re-assembly_contigs.fa_assembly.RAST.CDS.1095_mRNA.

Cysteine Metabolism
- H2S2O3 + O-Acetyl-L-serine + trdrd => Acetate + H+ + Sulfite + L-Cysteine + trdox in the cytosol. O3-acetyl-L-serine:thiosulfate 2-amino-2-carboxyethyltransferase (reducing, L-cysteine-forming) (EC 2.5.1.49, 2.5.1.47), encoded by bin25_SPAdes_re-assembly_contigs.fa_assembly.RAST.CDS.1622_mRNA and bin25_SPAdes_re-assembly_contigs.fa_assembly.RAST.CDS.1622.
- H2O + Adenosine 3-5-bisphosphate => Phosphate + AMP in the cytosol. Adenosine 3',5'-bisphosphate 3'-phosphohydrolase (EC 3.1.3.7), no gene assigned.

Taurine and hypotaurine metabolism
- ATP + Acetate <=> ADP + Acetylphosphate in the cytosol. ATP:acetate phosphotransferase (EC 2.7.2.15, 2.7.2.1), encoded by bin25_SPAdes_re-assembly_contigs.fa_assembly.RAST.CDS.1091 and bin25_SPAdes_re-assembly_contigs.fa_assembly.RAST.CDS.1091_mRNA.
- Phosphate + Acetyl-CoA <=> CoA + Acetylphosphate in the cytosol. acetyl-CoA:phosphate acetyltransferase (EC 2.3.1.8), encoded by bin25_SPAdes_re-assembly_contigs.fa_assembly.RAST.CDS.1936_mRNA and bin25_SPAdes_re-assembly_contigs.fa_assembly.RAST.CDS.1936.

Phenylalanine metabolism
- NAD + CoA + Acetaldehyde <=> NADH + Acetyl-CoA + H+ in the cytosol. acetaldehyde:NAD+ oxidoreductase (CoA-acetylating) (EC 1.2.1.10), encoded by bin25_SPAdes_re-assembly_contigs.fa_assembly.RAST.CDS.1350 or (bin25_SPAdes_re-assembly_contigs.fa_assembly.RAST.CDS.3109_mRNA and bin25_SPAdes_re-assembly_contigs.fa_assembly.RAST.CDS.2011_mRNA and bin25_SPAdes_re-assembly_contigs.fa_assembly.RAST.CDS.1350 and bin25_SPAdes_re-assembly_contigs.fa_assembly.RAST.CDS.3109 and bin25_SPAdes_re-assembly_contigs.fa_assembly.RAST.CDS.2011).
- 2-Oxoglutarate + L-Phenylalanine <=> L-Glutamate + Phenylpyruvate in the cytosol. L-Phenylalanine:2-oxoglutarate aminotransferase (EC 2.6.1.58, 2.6.1.5, 2.6.1.57, 2.6.1.1, 2.6.1.9), encoded by (bin25_SPAdes_re-assembly_contigs.fa_assembly.RAST.CDS.487 and bin25_SPAdes_re-assembly_contigs.fa_assembly.RAST.CDS.3116_mRNA and bin25_SPAdes_re-assembly_contigs.fa_assembly.RAST.CDS.3023_mRNA and bin25_SPAdes_re-assembly_contigs.fa_assembly.RAST.CDS.3116 and bin25_SPAdes_re-assembly_contigs.fa_assembly.RAST.CDS.1774 and bin25_SPAdes_re-assembly_contigs.fa_assembly.RAST.CDS.3023) or bin25_SPAdes_re-assembly_contigs.fa_assembly.RAST.CDS.1860 or bin25_SPAdes_re-assembly_contigs.fa_assembly.RAST.CDS.1860.

Selenoamino acid metabolism
- H2O + ATP + Selenomethionine => Phosphate + PPi + H+ + Se-Adenosylselenomethionine in the cytosol. ATP:L-selenomethione S-adenosyltransferase (EC 2.5.1.6), encoded by bin25_SPAdes_re-assembly_contigs.fa_assembly.RAST.CDS.1526_mRNA and bin25_SPAdes_re-assembly_contigs.fa_assembly.RAST.CDS.1526.

Transport, periplasmatic
- H+ [extracellular space] + Thymidine [extracellular space] <=> H+ [cytosol] + Thymidine [cytosol]. Transport of thymidine, extracellular, encoded by bin25_SPAdes_re-assembly_contigs.fa_assembly.RAST.CDS.3097 and bin25_SPAdes_re-assembly_contigs.fa_assembly.RAST.CDS.3097_mRNA.

poly(ribitol phosphate) wall teichoic acid biosynthesis I (B. subtilis)
- UDP-N-acetyl-D-mannosamine + Undecaprenyl diphospho N-acetyl-glucosamine <=> UDP + N-Acetyl-beta-D-mannosaminyl-1,4-N-acetyl-D- glucosaminyldiphosphoundecaprenol in the cytosol. UDP-N-acetyl-D-mannosamine:N-acetyl-beta-D-glucosaminyldiphosphoundecaprenol beta-1,4-N-acetylmannosaminyltransferase (EC 2.4.1.187), encoded by bin25_SPAdes_re-assembly_contigs.fa_assembly.RAST.CDS.233 and bin25_SPAdes_re-assembly_contigs.fa_assembly.RAST.CDS.233_mRNA.

Cyanoamino acid metabolism
- L-Glutamate + L-3-Cyanoalanine <=> H2O + gamma-Glutamyl-beta-cyanoalanine in the cytosol. (5-Glutamyl)-peptide:amino-acid 5-glutamyltransferase (EC 2.3.2.2), encoded by bin25_SPAdes_re-assembly_contigs.fa_assembly.RAST.CDS.2051 and bin25_SPAdes_re-assembly_contigs.fa_assembly.RAST.CDS.1497.

L-lysine biosynthesis I
- Pyruvate + L-Aspartate4-semialdehyde => 2 H2O + H+ + Dihydrodipicolinate in the cytosol. L-Aspartate-4-semialdehyde hydro-lyase (adding pyruvate and cyclizing) (EC 4.2.1.52), encoded by bin25_SPAdes_re-assembly_contigs.fa_assembly.RAST.CDS.456 and bin25_SPAdes_re-assembly_contigs.fa_assembly.RAST.CDS.3141_mRNA and bin25_SPAdes_re-assembly_contigs.fa_assembly.RAST.CDS.456_mRNA and bin25_SPAdes_re-assembly_contigs.fa_assembly.RAST.CDS.3141.

glycerol degradation I
- Glycerol [cytosol] <=> Glycerol [extracellular space]. glycerol transport in/out via diffusion reversible, encoded by bin25_SPAdes_re-assembly_contigs.fa_assembly.RAST.CDS.2031_mRNA and bin25_SPAdes_re-assembly_contigs.fa_assembly.RAST.CDS.2031.

Teichoic acid biosynthesis
- Isopentenyldiphosphate + all-trans-Hexaprenyl diphosphate => PPi + H+ + all-trans-Heptaprenyl diphosphate in the cytosol. trans-hexaprenyltranstransferase (EC 2.5.1.30, 2.5.1.-), encoded by bin25_SPAdes_re-assembly_contigs.fa_assembly.RAST.CDS.1489.

Carbon fixation in photosynthetic organisms
- Sedoheptulose 1,7-bisphosphate <=> Glycerone-phosphate + D-Erythrose4-phosphate in the cytosol. Sedoheptulose 1,7-bisphosphate D-glyceraldehyde-3-phosphate-lyase (EC 4.1.2.-, 4.1.2.13), encoded by bin25_SPAdes_re-assembly_contigs.fa_assembly.RAST.CDS.2691_mRNA and bin25_SPAdes_re-assembly_contigs.fa_assembly.RAST.CDS.2691.
- D-fructose-6-phosphate + Glyceraldehyde3-phosphate <=> D-Xylulose5-phosphate + D-Erythrose4-phosphate in the cytosol. D-Fructose 6-phosphate:D-glyceraldehyde-3-phosphate glycolaldehyde transferase (EC 2.2.1.1), encoded by bin25_SPAdes_re-assembly_contigs.fa_assembly.RAST.CDS.1767 and bin25_SPAdes_re-assembly_contigs.fa_assembly.RAST.CDS.1767_mRNA.

Peptidoglycan Metabolism
- ATP + NH3 + Undecaprenyl-diphospho-N-acetylmuramoyl-(N-acetylglucosamine)-L-alanyl-D-glutamyl-L-lysyl-D-alanyl-D-alanine => ADP + Phosphate + H+ + Undecaprenyl-diphospho-N-acetylmuramoyl-(N-acetylglucosamine)-L-alanyl-D-glutaminyl-L-lysyl-D-alanyl-D-alanine in the cytosol. Undecaprenyl-diphospho-N-acetylmuramoyl-(N-acetylglucosamine)- (EC 6.3.1.2), encoded by bin25_SPAdes_re-assembly_contigs.fa_assembly.RAST.CDS.249_mRNA and bin25_SPAdes_re-assembly_contigs.fa_assembly.RAST.CDS.249.

Glyoxylate and dicarboxylate metabolism
- Tartrate => H2O + Oxaloacetate in the cytosol. (R,R)-tartrate hydro-lyase (oxaloacetate-forming) (EC 4.2.1.32), encoded by bin25_SPAdes_re-assembly_contigs.fa_assembly.RAST.CDS.2318 and bin25_SPAdes_re-assembly_contigs.fa_assembly.RAST.CDS.2319.
- 2 H2O + O2 => 2 H2O2 in the cytosol. hydrogen-peroxide:hydrogen-peroxide oxidoreductase (EC 1.11.1.6, 1.11.1.21), encoded by bin25_SPAdes_re-assembly_contigs.fa_assembly.RAST.CDS.2609 and bin25_SPAdes_re-assembly_contigs.fa_assembly.RAST.CDS.2609_mRNA.

Purine and Pyrimidine Biosynthesis
- H+ + dATP + GMP <=> GDP + dADP in the cytosol. guanylate kinase (GMP:dATP), encoded by bin25_SPAdes_re-assembly_contigs.fa_assembly.RAST.CDS.209_mRNA and bin25_SPAdes_re-assembly_contigs.fa_assembly.RAST.CDS.209.

Folate biosynthesis
- 2,5-Diaminopyrimidine nucleoside triphosphate <=> 2,5-Diamino-6-(5'-triphosphoryl-3',4'-trihydroxy-2'-oxopentyl)- amino-4-oxopyrimidine in the cytosol. 2,5-Diaminopyrimidine nucleoside triphosphate mutase (EC 3.5.4.16), encoded by bin25_SPAdes_re-assembly_contigs.fa_assembly.RAST.CDS.1559_mRNA and bin25_SPAdes_re-assembly_contigs.fa_assembly.RAST.CDS.1559.
- 3 H2O + 7,8-Dihydroneopterin 3'-triphosphate => 3 Phosphate + 3 H+ + Dihydroneopterin in the cytosol. 2-Amino-4-hydroxy-6-(erythro-1,2,3-trihydroxypropyl) dihydropteridine triphosphate phosphohydrolase (alkaline optimum) (EC 3.1.3.1), encoded by bin25_SPAdes_re-assembly_contigs.fa_assembly.RAST.CDS.590 and bin25_SPAdes_re-assembly_contigs.fa_assembly.RAST.CDS.590_mRNA.

Lipoic acid metabolism
- ATP + Lipoate => PPi + Lipoyl-AMP in the cytosol. ATP:lipoate adenylyltransferase (EC 2.7.7.63), encoded by bin25_SPAdes_re-assembly_contigs.fa_assembly.RAST.CDS.606 and bin25_SPAdes_re-assembly_contigs.fa_assembly.RAST.CDS.606_mRNA.
- ATP + (R)-Lipoic acid => PPi + Lipoyl-AMP in the cytosol. ATP:lipoate adenylyltransferase (EC 2.7.7.63), encoded by bin25_SPAdes_re-assembly_contigs.fa_assembly.RAST.CDS.606 and bin25_SPAdes_re-assembly_contigs.fa_assembly.RAST.CDS.606_mRNA.

Murein Biosynthesis
- H2O + two linked disacharide pentapeptide and tetrapeptide murein units (uncrosslinked, middle of chain) <=> D-Alanine + two linked disacharide tetrapeptide murein units (uncrosslinked, middle of chain) in the cytosol. murein D,D-carboxypeptidase (murein5p4p) (periplasm) (EC 3.4.16.4), encoded by bin25_SPAdes_re-assembly_contigs.fa_assembly.RAST.CDS.1379_mRNA and bin25_SPAdes_re-assembly_contigs.fa_assembly.RAST.CDS.1379.
- H2O + two disacharide linked murein units, pentapeptide crosslinked tetrapeptide (A2pm->D-ala) (middle of chain) <=> D-Alanine + two disacharide linked murein units, tetrapeptide corsslinked tetrapeptide (A2pm->D-ala) (middle of chain) in the cytosol. murein D,D-carboxypeptidase (murein5px4p) (periplasm) (EC 3.4.16.4), encoded by bin25_SPAdes_re-assembly_contigs.fa_assembly.RAST.CDS.1379_mRNA and bin25_SPAdes_re-assembly_contigs.fa_assembly.RAST.CDS.1379.

Biotin metabolism
- ATP + BIOT => PPi + Biotinyl-5-AMP in the cytosol. Biotin:CoA ligase (AMP-forming) (EC 6.3.4.9, 6.3.4.11, 6.3.4.10, 6.2.1.11, 6.3.4.15), encoded by bin25_SPAdes_re-assembly_contigs.fa_assembly.RAST.CDS.2015.
- Biotinyl-5-AMP + Apo-[carboxylase] <=> AMP + H+ + Holo-[carboxylase] in the cytosol. Biotinyl-5'-AMP:apo-[carboxylase] ligase (AMP-forming) (EC 6.3.4.9, 6.3.4.11, 6.3.4.10, 6.3.4.15), encoded by bin25_SPAdes_re-assembly_contigs.fa_assembly.RAST.CDS.2015.

superoxide radicals degradation
- O2 + H2O2 => 2 H+ + 2 O2- in the cytosol. Superoxide:superoxide oxidoreductase (EC 1.15.1.1), encoded by bin25_SPAdes_re-assembly_contigs.fa_assembly.RAST.CDS.3049_mRNA and bin25_SPAdes_re-assembly_contigs.fa_assembly.RAST.CDS.284_mRNA and bin25_SPAdes_re-assembly_contigs.fa_assembly.RAST.CDS.3049 and bin25_SPAdes_re-assembly_contigs.fa_assembly.RAST.CDS.284.

Benzoate degradation
- 5 H+ + Succinyl-CoA + 3-Oxoadipate <=> Succinate + 3-Oxoadipyl-CoA in the cytosol. Succinyl-CoA:3-oxoadipate CoA-transferase (EC 2.8.3.6), encoded by bin25_SPAdes_re-assembly_contigs.fa_assembly.RAST.CDS.2858 and bin25_SPAdes_re-assembly_contigs.fa_assembly.RAST.CDS.2858_mRNA.

TCA cycle VII (acetate-producers)
- L-Malate + Ubiquinone-8 => Oxaloacetate + Ubiquinol-8 in the cytosol. FAD-dependent malate dehydrogenase (EC 1.1.5.4, 1.1.99.16), encoded by bin25_SPAdes_re-assembly_contigs.fa_assembly.RAST.CDS.1904 and bin25_SPAdes_re-assembly_contigs.fa_assembly.RAST.CDS.1904_mRNA.

Lysine degradation
- L-Lysine <=> L-beta-Lysine in the cytosol. L-Lysine 2,3-aminomutase (EC 5.4.3.2), encoded by bin25_SPAdes_re-assembly_contigs.fa_assembly.RAST.CDS.1911_mRNA and bin25_SPAdes_re-assembly_contigs.fa_assembly.RAST.CDS.2393 and bin25_SPAdes_re-assembly_contigs.fa_assembly.RAST.CDS.2393_mRNA and bin25_SPAdes_re-assembly_contigs.fa_assembly.RAST.CDS.1911.
- 2-Oxo-6-aminocaproate => H2O + H+ + delta1-Piperideine-2-carboxylate in the cytosol. 6-Amino-2-oxohexanoate cyclation, no gene assigned.

Nitrogen metabolism
- H2O + NAD + NH3 <=> NADH + 2 H+ + Hydroxylamine in the cytosol. ammonia:NAD+ oxidoreductase (EC 1.7.99.1, 1.7.1.10), encoded by bin25_SPAdes_re-assembly_contigs.fa_assembly.RAST.CDS.1298_mRNA and bin25_SPAdes_re-assembly_contigs.fa_assembly.RAST.CDS.1298.
- 2 H+ + Carbamate => CO2 + NH3 in the cytosol. carbamate hydro-lyase (EC 4.2.1.104, 3.5.1.110), no gene assigned.

Citric Acid Cycle
- L-Malate + Menaquinone 8 => Oxaloacetate + Menaquinol 8 in the cytosol. Malate dehydrogenase (menaquinone 8 as acceptor) (EC 1.1.99.16), encoded by bin25_SPAdes_re-assembly_contigs.fa_assembly.RAST.CDS.1904 and bin25_SPAdes_re-assembly_contigs.fa_assembly.RAST.CDS.1904_mRNA.

Fatty acid activation
- ATP + CoA + hexadecenoate => PPi + AMP + Hexadecenoyl-CoA in the cytosol. fatty-acid--CoA ligase (hexadecenoate), peroxisomal, encoded by bin25_SPAdes_re-assembly_contigs.fa_assembly.RAST.CDS.1292 and bin25_SPAdes_re-assembly_contigs.fa_assembly.RAST.CDS.913_mRNA and bin25_SPAdes_re-assembly_contigs.fa_assembly.RAST.CDS.913 and bin25_SPAdes_re-assembly_contigs.fa_assembly.RAST.CDS.1292_mRNA.
- ATP + CoA + octadecenoate => PPi + AMP + Octadecenoyl-CoA in the cytosol. fatty-acid--CoA ligase (octadecenoate), encoded by bin25_SPAdes_re-assembly_contigs.fa_assembly.RAST.CDS.1292 and bin25_SPAdes_re-assembly_contigs.fa_assembly.RAST.CDS.913_mRNA and bin25_SPAdes_re-assembly_contigs.fa_assembly.RAST.CDS.913 and bin25_SPAdes_re-assembly_contigs.fa_assembly.RAST.CDS.1292_mRNA.

heterolactic fermentation
- NAD + 6-Phospho-D-gluconate => NADH + CO2 + D-Ribulose5-phosphate in the cytosol. rxn11040 (EC 1.1.1.343, 1.1.1.44), encoded by bin25_SPAdes_re-assembly_contigs.fa_assembly.RAST.CDS.2978 and bin25_SPAdes_re-assembly_contigs.fa_assembly.RAST.CDS.2978_mRNA.

Butanoate metabolism
- ATP + CoA + Acetoacetate => PPi + AMP + H+ + Acetoacetyl-CoA in the cytosol. Acetoacetate:CoA ligase (AMP-forming) (EC 6.2.1.16), encoded by bin25_SPAdes_re-assembly_contigs.fa_assembly.RAST.CDS.1292 and bin25_SPAdes_re-assembly_contigs.fa_assembly.RAST.CDS.913_mRNA and bin25_SPAdes_re-assembly_contigs.fa_assembly.RAST.CDS.913 and bin25_SPAdes_re-assembly_contigs.fa_assembly.RAST.CDS.1292_mRNA.
- 2-Oxoglutarate + FADH2 => FAD + H+ + 2-Hydroxyglutarate in the cytosol. 2-Hydroxyglutarate:(acceptor) 2-oxidoreductase (EC 1.1.99.2), no gene assigned.

aerobic respiration I (cytochrome c)
- NADH + H+ + Ubiquinone-8 => NAD + Ubiquinol-8 in the cytosol. dihydronicotinamide adenine dinucleotide-coenzyme Q reductase (EC 1.6.5.3, 1.6.5.2, 1.6.5.9), encoded by bin25_SPAdes_re-assembly_contigs.fa_assembly.RAST.CDS.855_mRNA and bin25_SPAdes_re-assembly_contigs.fa_assembly.RAST.CDS.856 and bin25_SPAdes_re-assembly_contigs.fa_assembly.RAST.CDS.855 and bin25_SPAdes_re-assembly_contigs.fa_assembly.RAST.CDS.856_mRNA.

Synthesis and degradation of ketone bodies
- Succinyl-CoA + Acetoacetate <=> Succinate + Acetoacetyl-CoA in the cytosol. succinyl-CoA:acetoacetate CoA-transferase (EC 2.8.3.5), encoded by bin25_SPAdes_re-assembly_contigs.fa_assembly.RAST.CDS.2858 and bin25_SPAdes_re-assembly_contigs.fa_assembly.RAST.CDS.2858_mRNA.
- Acetyl-CoA + Acetoacetate => HMG-CoA in the cytosol. (S)-3-hydroxy-3-methylglutaryl-CoA acetoacetate-lyase (acetyl-CoA-forming) (EC 4.1.3.4), no gene assigned.

acetoin degradation
- NAD + CoA + ACTN <=> NADH + Acetyl-CoA + H+ + Acetaldehyde in the cytosol. acetyl-CoA:acetoin O-acetyltransferase (EC 2.3.1.190), encoded by bin25_SPAdes_re-assembly_contigs.fa_assembly.RAST.CDS.2395 and bin25_SPAdes_re-assembly_contigs.fa_assembly.RAST.CDS.1048 and bin25_SPAdes_re-assembly_contigs.fa_assembly.RAST.CDS.2092 and bin25_SPAdes_re-assembly_contigs.fa_assembly.RAST.CDS.2395_mRNA.

ophiobolin F biosynthesis
- Isopentenyldiphosphate + Geranylgeranyl diphosphate => PPi + H+ + pendp in the cytosol. geranylgeranyl-diphosphate:isopentenyl-diphosphate transtransferase (EC 2.5.1.81), encoded by bin25_SPAdes_re-assembly_contigs.fa_assembly.RAST.CDS.1489.

Sulfur metabolism
- 3-phosphoadenylylsulfate + trdrd => Adenosine 3-5-bisphosphate + H+ + Sulfite + trdox in the cytosol. adenosine 3',5'-bisphosphate,sulfite:oxidized-thioredoxin oxidoreductase (3'-phosphoadenosine-5'-phosphosulfate -forming) (EC 1.8.4.8), encoded by bin25_SPAdes_re-assembly_contigs.fa_assembly.RAST.CDS.1906 and bin25_SPAdes_re-assembly_contigs.fa_assembly.RAST.CDS.2829.

enterobacterial common antigen biosynthesis
- UDP-N-acetylglucosamine + Undecaprenylphosphate <=> UMP + Undecaprenyl diphospho N-acetyl-glucosamine in the cytosol. UDP-N-acetyl-D-glucosamine:undecaprenyl-phosphate N-acetyl-D-glucosamine phosphotransferase (EC 2.7.8.33), encoded by bin25_SPAdes_re-assembly_contigs.fa_assembly.RAST.CDS.1381_mRNA and bin25_SPAdes_re-assembly_contigs.fa_assembly.RAST.CDS.1381.

Selenocompound metabolism
- H2O + ATP + Selenide => Phosphate + AMP + 2 H+ + Selenophosphate in the cytosol. ATP:selenide, water phosphotransferase (EC 2.7.9.3), encoded by bin25_SPAdes_re-assembly_contigs.fa_assembly.RAST.CDS.1205_mRNA and bin25_SPAdes_re-assembly_contigs.fa_assembly.RAST.CDS.1205.

Transport, Vacuolar
- L-Glutamate [extracellular space] + H+ [extracellular space] <=> L-Glutamate [cytosol] + H+ [cytosol]. GLUt2, encoded by bin25_SPAdes_re-assembly_contigs.fa_assembly.RAST.CDS.135.

long-chain fatty acid activation
- ATP + CoA + ocdca => PPi + AMP + H+ + strcoa in the cytosol. acyl-coenzyme A ligase (EC 6.2.1.3), encoded by bin25_SPAdes_re-assembly_contigs.fa_assembly.RAST.CDS.1292 and bin25_SPAdes_re-assembly_contigs.fa_assembly.RAST.CDS.913_mRNA and bin25_SPAdes_re-assembly_contigs.fa_assembly.RAST.CDS.913 and bin25_SPAdes_re-assembly_contigs.fa_assembly.RAST.CDS.1292_mRNA.
- ATP + CoA + Myristic acid => PPi + AMP + H+ + Myristoyl-CoA in the cytosol. acyl-coenzyme A ligase (EC 6.2.1.3), encoded by bin25_SPAdes_re-assembly_contigs.fa_assembly.RAST.CDS.1292 and bin25_SPAdes_re-assembly_contigs.fa_assembly.RAST.CDS.913_mRNA and bin25_SPAdes_re-assembly_contigs.fa_assembly.RAST.CDS.913 and bin25_SPAdes_re-assembly_contigs.fa_assembly.RAST.CDS.1292_mRNA.

D-Alanine metabolism
- Pyruvate + D-Glutamate => 2-Oxoglutarate + D-Alanine in the cytosol. D-Alanine:2-oxoglutarate aminotransferase (EC 2.6.1.21), no gene assigned.
- ATP + 2 D-Alanine => ADP + Phosphate + H+ + Ala-Ala in the cytosol. D-AlanineD-Alanine ligase (ADP-forming) (EC 6.3.2.4), encoded by bin25_SPAdes_re-assembly_contigs.fa_assembly.RAST.CDS.1888 and bin25_SPAdes_re-assembly_contigs.fa_assembly.RAST.CDS.1888_mRNA and bin25_SPAdes_re-assembly_contigs.fa_assembly.RAST.CDS.2740 and bin25_SPAdes_re-assembly_contigs.fa_assembly.RAST.CDS.2740_mRNA.

Nucleotide Metabolism
- AMP + Triphosphate <=> ADP + PPi in the cytosol. adenylate kinase (Inorganic triphosphate), encoded by bin25_SPAdes_re-assembly_contigs.fa_assembly.RAST.CDS.1017_mRNA and bin25_SPAdes_re-assembly_contigs.fa_assembly.RAST.CDS.1017.

Aminobenzoate degradation
- H2O + 4-Nitrophenyl phosphate => Phosphate + PNP in the cytosol. 4-Nitrophenyl phosphate phosphohydrolase (EC 3.1.3.2, 3.1.3.41, 3.1.3.1), encoded by bin25_SPAdes_re-assembly_contigs.fa_assembly.RAST.CDS.590 and bin25_SPAdes_re-assembly_contigs.fa_assembly.RAST.CDS.590_mRNA.

9-decynoate biosynthesis
- ATP + Decanoate + ACP => PPi + AMP + H+ + Decanoyl-ACP in the cytosol. acyl-[acyl-carrier-protein] synthetase  (n-C10:0) (EC 6.2.1.20), encoded by bin25_SPAdes_re-assembly_contigs.fa_assembly.RAST.CDS.1327_mRNA and bin25_SPAdes_re-assembly_contigs.fa_assembly.RAST.CDS.1327.

Cofactor and Prosthetic Group Metabolism
- H2O2 + trdrd => 2 H2O + trdox in the cytosol. hydrogen peroxide reductase (thioredoxin) (EC 1.11.1.-), encoded by (bin25_SPAdes_re-assembly_contigs.fa_assembly.RAST.CDS.2947 and bin25_SPAdes_re-assembly_contigs.fa_assembly.RAST.CDS.2947_mRNA) or (bin25_SPAdes_re-assembly_contigs.fa_assembly.RAST.CDS.1975 and bin25_SPAdes_re-assembly_contigs.fa_assembly.RAST.CDS.1975_mRNA).

sedoheptulose bisphosphate bypass
- ATP + Sedoheptulose7-phosphate => ADP + H+ + Sedoheptulose 1,7-bisphosphate in the cytosol. ATP:Sedoheptulose 7-phosphate 1-phosphotransferase (EC 2.7.1.11), encoded by bin25_SPAdes_re-assembly_contigs.fa_assembly.RAST.CDS.2537_mRNA and bin25_SPAdes_re-assembly_contigs.fa_assembly.RAST.CDS.522 and bin25_SPAdes_re-assembly_contigs.fa_assembly.RAST.CDS.286_mRNA and bin25_SPAdes_re-assembly_contigs.fa_assembly.RAST.CDS.522_mRNA and bin25_SPAdes_re-assembly_contigs.fa_assembly.RAST.CDS.2537 and bin25_SPAdes_re-assembly_contigs.fa_assembly.RAST.CDS.286.

pentose phosphate pathway (oxidative branch) I
- NADP + D-glucose-6-phosphate => NADPH + H+ + 6-phospho-D-glucono-1-5-lactone in the cytosol. D-glucose-6-phosphate:NADP+ 1-oxidoreductase (EC 1.1.1.363, 1.1.1.49), encoded by bin25_SPAdes_re-assembly_contigs.fa_assembly.RAST.CDS.1729_mRNA and bin25_SPAdes_re-assembly_contigs.fa_assembly.RAST.CDS.1769 and bin25_SPAdes_re-assembly_contigs.fa_assembly.RAST.CDS.1769_mRNA and bin25_SPAdes_re-assembly_contigs.fa_assembly.RAST.CDS.1729.

Nucleotide Salvage Pathway
- H2O + TTP => PPi + 2 H+ + dTMP in the cytosol. Nucleoside triphosphate pyrophosphorylase (dttp) (EC 3.6.1.-), encoded by bin25_SPAdes_re-assembly_contigs.fa_assembly.RAST.CDS.1155_mRNA and bin25_SPAdes_re-assembly_contigs.fa_assembly.RAST.CDS.1155.
- H2O + ATP + H+ => NH3 + ITP in the cytosol. ATP aminohydrolase (EC 3.5.4.18), no gene assigned.

Xylene degradation
- NAD + CoA + Propanal <=> NADH + H+ + Propionyl-CoA in the cytosol. propanal:NAD+ oxidoreductase (CoA-acylating) (EC 1.2.1.-, 1.2.1.87), encoded by bin25_SPAdes_re-assembly_contigs.fa_assembly.RAST.CDS.2906 and bin25_SPAdes_re-assembly_contigs.fa_assembly.RAST.CDS.2906_mRNA and bin25_SPAdes_re-assembly_contigs.fa_assembly.RAST.CDS.1042_mRNA and bin25_SPAdes_re-assembly_contigs.fa_assembly.RAST.CDS.1042.

hydrogen oxidation II (aerobic, NAD)
- NAD + H2 => NADH + H+ in the cytosol. Hydrogen:NAD+ oxidoreductase (EC 1.12.1.2, 1.12.1.5), encoded by bin25_SPAdes_re-assembly_contigs.fa_assembly.RAST.CDS.2882 and bin25_SPAdes_re-assembly_contigs.fa_assembly.RAST.CDS.2882_mRNA.

Vitamin B6 metabolism
- 2-Oxoglutarate + 4-(Phosphonooxy)-threonine <=> L-Glutamate + 2-Oxo-3-hydroxy-4-phosphobutanoate in the cytosol. O-Phospho-4-hydroxy-L-threonine:2-oxoglutarate aminotransferase (EC 2.6.1.52), encoded by bin25_SPAdes_re-assembly_contigs.fa_assembly.RAST.CDS.496 and bin25_SPAdes_re-assembly_contigs.fa_assembly.RAST.CDS.496_mRNA.
- L-Glutamine + Glyceraldehyde3-phosphate + D-Ribulose5-phosphate => 3 H2O + Phosphate + Pyridoxal phosphate + L-Glutamate + H+ in the cytosol. Pyridoxal 5-phosphate synthase, no gene assigned.

molybdenum cofactor biosynthesis
- H2O + (8S)-3',8-cyclo-7,8-dihydroguanosine 5'-triphosphate <=> PPi + 8-amino-2,12,12-trihydroxy-4,4a,5a,6,9,10,11,11a,12,12a-decahydro-[1,3,2]dioxaphosphinino[4',5':5,6]pyrano[3,2-g]pteridine 2-oxide in the cytosol. [c0] (EC 4.6.1.17), encoded by bin25_SPAdes_re-assembly_contigs.fa_assembly.RAST.CDS.776 and bin25_SPAdes_re-assembly_contigs.fa_assembly.RAST.CDS.776_mRNA.
- H+ + Molybdate + 5'-O-{[({[(5aR,8R,9aR)-2-amino-4-oxo-6-sulfanyl-7-sulfido-3,5,5a,8,9a,10-hexahydro-4H-pyrano[3,2-g]pteridin-8-yl]methoxy}phosphinato)oxy]phosphinato}adenosine => H2O + AMP + Mo-molybdopterin in the cytosol. adenylyl-molybdopterin:molybdate molybdate transferase (AMP-forming) (EC 2.10.1.1), encoded by bin25_SPAdes_re-assembly_contigs.fa_assembly.RAST.CDS.1944_mRNA and bin25_SPAdes_re-assembly_contigs.fa_assembly.RAST.CDS.1671 and bin25_SPAdes_re-assembly_contigs.fa_assembly.RAST.CDS.1671_mRNA and bin25_SPAdes_re-assembly_contigs.fa_assembly.RAST.CDS.1944.

pyruvate fermentation to acetate and lactate I
- NAD + CoA + Pyruvate <=> NADH + CO2 + Acetyl-CoA in the cytosol. pyruvate:NAD+ 2-oxidoreductase (CoA-acetylating) (EC 2.3.1.12, 1.2.1.-, 1.8.1.4, 1.2.4.1), encoded by bin25_SPAdes_re-assembly_contigs.fa_assembly.RAST.CDS.3063_mRNA and bin25_SPAdes_re-assembly_contigs.fa_assembly.RAST.CDS.3063.

factor 420 biosynthesis
- S-Adenosyl-L-methionine + L-Tyrosine + 4--1-D-Ribitylamino-5-aminouracil => L-Methionine + H+ + 5'-Deoxyadenosine + Iminoglycine + 1-({5-amino-5-[(4-hydroxyphenyl)methyl]-2,6-dioxo-1,2,5,6-tetrahydropyrimidin-4-yl}amino)-1-deoxy-D-ribitol in the cytosol. [c0] (EC 2.5.1.147), encoded by bin25_SPAdes_re-assembly_contigs.fa_assembly.RAST.CDS.823 and bin25_SPAdes_re-assembly_contigs.fa_assembly.RAST.CDS.822 and bin25_SPAdes_re-assembly_contigs.fa_assembly.RAST.CDS.760_mRNA and bin25_SPAdes_re-assembly_contigs.fa_assembly.RAST.CDS.821_mRNA and bin25_SPAdes_re-assembly_contigs.fa_assembly.RAST.CDS.823_mRNA and bin25_SPAdes_re-assembly_contigs.fa_assembly.RAST.CDS.821 and bin25_SPAdes_re-assembly_contigs.fa_assembly.RAST.CDS.760.
- S-Adenosyl-L-methionine + 1-({5-amino-5-[(4-hydroxyphenyl)methyl]-2,6-dioxo-1,2,5,6-tetrahydropyrimidin-4-yl}amino)-1-deoxy-D-ribitol => NH3 + L-Methionine + H+ + 5'-Deoxyadenosine + 7,8-didemethyl-8-hydroxy-5-deazariboflavin in the cytosol. [c0] (EC 4.3.1.32), encoded by bin25_SPAdes_re-assembly_contigs.fa_assembly.RAST.CDS.823 and bin25_SPAdes_re-assembly_contigs.fa_assembly.RAST.CDS.822 and bin25_SPAdes_re-assembly_contigs.fa_assembly.RAST.CDS.760_mRNA and bin25_SPAdes_re-assembly_contigs.fa_assembly.RAST.CDS.821_mRNA and bin25_SPAdes_re-assembly_contigs.fa_assembly.RAST.CDS.823_mRNA and bin25_SPAdes_re-assembly_contigs.fa_assembly.RAST.CDS.821 and bin25_SPAdes_re-assembly_contigs.fa_assembly.RAST.CDS.760.

ATP biosynthesis
- ADP [cytosol] + Phosphate [cytosol] + 4 H+ [extracellular space] <=> H2O [cytosol] + ATP [cytosol] + 3 H+ [cytosol]. F(1)-ATPase (EC 7.1.2.2, 3.6.3.14), encoded by bin25_SPAdes_re-assembly_contigs.fa_assembly.RAST.CDS.348 and bin25_SPAdes_re-assembly_contigs.fa_assembly.RAST.CDS.2531_mRNA and bin25_SPAdes_re-assembly_contigs.fa_assembly.RAST.CDS.737 and bin25_SPAdes_re-assembly_contigs.fa_assembly.RAST.CDS.27_mRNA and bin25_SPAdes_re-assembly_contigs.fa_assembly.RAST.CDS.24 and bin25_SPAdes_re-assembly_contigs.fa_assembly.RAST.CDS.2531 and bin25_SPAdes_re-assembly_contigs.fa_assembly.RAST.CDS.348_mRNA and bin25_SPAdes_re-assembly_contigs.fa_assembly.RAST.CDS.27 and bin25_SPAdes_re-assembly_contigs.fa_assembly.RAST.CDS.737_mRNA.

nitrate reduction I (denitrification)
- Nitrite [cytosol] + Nitrate [extracellular space] <=> Nitrite [extracellular space] + Nitrate [cytosol]. nitrate transport in via nitrite antiport (periplasm), encoded by bin25_SPAdes_re-assembly_contigs.fa_assembly.RAST.CDS.1254 and bin25_SPAdes_re-assembly_contigs.fa_assembly.RAST.CDS.1254_mRNA.

superpathway of menaquinol-8 biosynthesis II
- 1,4-Dihydroxy-6-naphthoate + UNKNOWN => Cyclic de-hypoxanthine futalosine in the cytosol. RXN-10622, encoded by bin25_SPAdes_re-assembly_contigs.fa_assembly.RAST.CDS.393_mRNA and bin25_SPAdes_re-assembly_contigs.fa_assembly.RAST.CDS.393.

lipoate biosynthesis and incorporation III (Bacillus)
- Octanoyl-ACP + Gcv-H <=> H+ + ACP + N(6)-octanoyl-L-lysine residue in the cytosol. octanoyl:GcvH transferase (EC 2.3.1.181), encoded by bin25_SPAdes_re-assembly_contigs.fa_assembly.RAST.CDS.357_mRNA and bin25_SPAdes_re-assembly_contigs.fa_assembly.RAST.CDS.357.

thiazole biosynthesis I (facultative anaerobic bacteria)
- C15812 + Adenylated-ThiS-Proteins + 2 Reducedferredoxin => AMP + Sulfur-Carrier-Proteins-ThiI + C-terminal Gly-NH-CH(2)-C(O)SH residue + 2 Oxidizedferredoxin in the cytosol. [c0], encoded by bin25_SPAdes_re-assembly_contigs.fa_assembly.RAST.CDS.1960_mRNA and bin25_SPAdes_re-assembly_contigs.fa_assembly.RAST.CDS.1960.

glycogen degradation I
- Phosphate + Maltotetraose <=> Glucose-1-phosphate + Amylotriose in the cytosol. maltodextrin phosphorylase (EC 2.4.1.1), encoded by bin25_SPAdes_re-assembly_contigs.fa_assembly.RAST.CDS.2904 and bin25_SPAdes_re-assembly_contigs.fa_assembly.RAST.CDS.2904_mRNA and bin25_SPAdes_re-assembly_contigs.fa_assembly.RAST.CDS.1824_mRNA and bin25_SPAdes_re-assembly_contigs.fa_assembly.RAST.CDS.3165 and bin25_SPAdes_re-assembly_contigs.fa_assembly.RAST.CDS.1824 and bin25_SPAdes_re-assembly_contigs.fa_assembly.RAST.CDS.3165_mRNA.

thiazole component of thiamine diphosphate biosynthesis I
- L-Cysteine + Sulfur-Carrier-Proteins-ThiI => L-Alanine + C15812 in the cytosol. cysteine:[ThiI sulfur-carrier protein]-L-cysteine sulfurtransferase desulfurase, encoded by bin25_SPAdes_re-assembly_contigs.fa_assembly.RAST.CDS.3107_mRNA and bin25_SPAdes_re-assembly_contigs.fa_assembly.RAST.CDS.2458_mRNA and bin25_SPAdes_re-assembly_contigs.fa_assembly.RAST.CDS.3107 and bin25_SPAdes_re-assembly_contigs.fa_assembly.RAST.CDS.429 and bin25_SPAdes_re-assembly_contigs.fa_assembly.RAST.CDS.2826_mRNA and bin25_SPAdes_re-assembly_contigs.fa_assembly.RAST.CDS.2458 and bin25_SPAdes_re-assembly_contigs.fa_assembly.RAST.CDS.749 and bin25_SPAdes_re-assembly_contigs.fa_assembly.RAST.CDS.749_mRNA and bin25_SPAdes_re-assembly_contigs.fa_assembly.RAST.CDS.2826.

Transport, Endoplasmic Reticular
- H2O [extracellular space] <=> H2O [cytosol]. H2Ot5, no gene assigned.

Tryptophan metabolism
- 2-Amino-3-carboxymuconate semialdehyde => H2O + Quinolinate in the cytosol. rxn02989, no gene assigned.

aminopropanol phosphate biosynthesis II
- H+ + L-2-Amino-acetoacetate => CO2 + Aminoacetone in the cytosol. L-2-amino-3-oxobutanoate decarboxylation (spontaneous), no gene assigned.

L-lysine degradation VII
- H2O2 + 2-Oxo-6-aminocaproate => H2O + CO2 + 5-Aminopentanoate in the cytosol. RXN-8243, no gene assigned.

superpathway of chorismate metabolism
- 1-4-Dihydroxy-2-naphthoate + Farnesylfarnesylgeraniol => CO2 + PPi + 2-Demethylmenaquinol 8 in the cytosol. 1,4-dihydroxy-2-naphthoate octaprenyltransferase (EC 2.5.1.74), no gene assigned.
- S-Adenosyl-L-methionine + 2-Demethylmenaquinol 8 => S-Adenosyl-homocysteine + H+ + Menaquinol 8 in the cytosol. S-adenosylmethione:2-demthylmenaquinole methyltransferase (menaquinone 8) (EC 2.1.1.163), no gene assigned.

superpathway of (Kdo)2-lipid A biosynthesis
- D-Ribulose5-phosphate => D-Arabinose5-phosphate in the cytosol. D-arabinose-5-phosphate aldose-ketose-isomerase (EC 5.3.1.13), no gene assigned.

superpathway of phospholipid biosynthesis I (bacteria)
- Glycerol-3-phosphate + strcoa => CoA + 1-octadecanoyl-sn-glycerol 3-phosphate in the cytosol. acyl-CoA:sn-glycerol-3-phosphate 1-O-acyltransferase (EC 2.3.1.15), no gene assigned.

L-isoleucine degradation I
- NADH + CO2 + 2-Methylbutyryl-CoA => NAD + CoA + 3MOP in the cytosol. (S)-3-methyl-2-oxopentanoate:NAD+ 2-oxidoreductase (CoA-methylbutanoylating) (EC 1.2.1.25, 1.2.1.-), no gene assigned.

rubber biosynthesis
- Isopentenyldiphosphate + Farnesyldiphosphate => trans,trans,cis-Geranylgeranyl diphosphate + PPi + H+ in the cytosol. Farnesyl diphosphate:Isopentenyl diphosphate farnesyl cistransferase (EC 2.5.1.-), no gene assigned.

Thiamine metabolism
- ATP + Thiamin => AMP + TPP + H+ in the cytosol. ATP:thiamine diphosphotransferase (EC 2.7.6.2), no gene assigned.